2702.194 (emmamglass/bacterialvaginosis_interactions): Selenocompound metabolism
Organism: Gardnerella vaginalis
4 reactions and 11 genes.
The model file names no subsystems; reactions are grouped by the subsystem or pathway that their identifiers have in BiGG, VMH, KEGG or MetaCyc, so a group may be only a fragment of its pathway.
Identifiers like abq:ABAZ39_06030 are KEGG genes, often of other species, which seem to stand in for this genome's matching genes.

1. ATP:selenate adenylyltransferase (rxn23129_c), EC 2.7.7.4
   Selenate + ATP <-> PPi + Adenylylselenate  (cytosol)
   Genes: abq:ABAZ39_06030 or rpe:RPE_1761 or pmob:HG718_01310 or gak:X907_0578 or azt:TSH58p_03810

2. 5-methyltetrahydropteroyltri-L-glutamate:L-selenohomocysteine Se-methyltransferase (rxn16206_c), EC 2.1.1.13, 2.1.1.14
   5-Methyltetrahydropteroyltri-L-glutamate + Selenohomocysteine <-> Tetrahydropteroyltri-L-glutamate + Selenomethionine  (cytosol)
   Genes: daa:AKL17_2636 or gvh:HMPREF9231_0819

3. Hydrogen selenide:NADP+ oxidoreductase (rxn32752_c), EC 1.8.1.-, 1.8.1.9
   Selenite + 3 NADPH + 4 H+ <-> 3 H2O + 3 NADP + Selenide  (cytosol)
   Genes: tvo:TVG1183005 or cmr:Cycma_1744 or gvg:HMPREF0421_20118 or tsm:ASU32_13775

4. methaneselenol:NADP+ oxidoreductase (rxn16213_c), EC 1.8.1.9
   Methylselenic acid + 2 NADPH + 3 H+ <-> Methaneselenol + 2 H2O + 2 NADP  (cytosol)
   Genes: tvo:TVG1183005 or cmr:Cycma_1744 or gvg:HMPREF0421_20118 or tsm:ASU32_13775